Path2Models BMID000000140491: Isoquinoline alkaloid biosynthesis
Organism: Streptococcus pneumoniae serotype 2 (strain D39 / NCTC 7466)
1 reaction.
The model assigns no subsystems; reactions are grouped by the KEGG pathway of their KEGG reaction, so a group may be only a fragment of its pathway. Arrows are two-way because the pipeline did not curate directions.

- 2-oxoglutarate + L-tyrosine zwitterion ⇌ 3-(4-hydroxyphenyl)pyruvate + L-glutamate in the intracellular. L-tyrosine:2-oxoglutarate aminotransferase (EC 2.6.1.1, 2.6.1.5, 2.6.1.57, 2.6.1.9), no gene assigned. KEGG R00734.